Generated by homology with MetaCyc database (JunGeng/Microbiota-D3): adenosine ribonucleotides de novo biosynthesis
Organism: Granulicatella elegans ATCC 700633
3 reactions and 3 genes.

reaction | equation | compartment | EC | gene rule | PMID
ADENYLOSUCCINATE-SYNTHASE-RXN: adenylosuccinate synthetase;adenylosuccinate synthase | GTP + IMP + L-aspartate => adenylo-succinate + GDP + 2 H+ + phosphate | system | 6.3.4.4 | WP_006703157.1 | -
AMPSYN-RXN: adenylosuccinate lyase | adenylo-succinate <=> AMP + fumarate | system | 4.3.2.2 | WP_006702600.1 | -
ADENYL-KIN-RXN: adenylate kinase;AMP kinase | AMP + ATP <=> 2 ADP | system | 2.7.4.3 | WP_006703291.1 | -